One subsystem of AGORA2 Treponema denticola ASLM, a genome-scale metabolic model of Treponema denticola ASLM, version 2.01: 4 reactions and 2 genes.

- L-alanine ⇌ D-alanine in the cytosol. Alanine Racemase (EC 5.1.1.1), encoded by HMPREF9729_RS09595.
- 2 D-alanine + ATP → ADP + D-Alanyl-D-alanine + proton + hydrogenphosphate in the cytosol. D-alanine--D-alanine ligase (EC 6.3.2.4), no gene assigned.
- L-aspartate → Fumarate + Ammonium in the cytosol. L-aspartase (EC 4.3.1.1), encoded by HMPREF9729_RS00695.
- 2-Oxoglutarate + L-aspartate ⇌ L-glutamate + Oxaloacetate in the cytosol. Aspartate Transaminase (EC 2.6.1.1), no gene assigned.

Genes: HMPREF9729_RS09595, HMPREF9729_RS00695

Subsystem: Alanine and aspartate metabolism